Reactions with no subsystem in Saccharomyces cerevisiae S288C (part 25 of 121)
Subsystem of modelSCE_Hemoglobin (edkerk/pcSecYeastSpecies), a genome-scale metabolic model of Saccharomyces cerevisiae S288C. It holds 21256 reactions and 874 genes.

4909. YBR241C M8 GLNG Golgi N linked glycosylation II sec Mnn1p Mnn2p Mnn5p complex
   GDP-alpha-D-mannose + YBR241C_M8_GNG_G3 -> GDP + YBR241C_M8_GNG_G4  (Golgi)

4910. YBR241C_M8_GNG_G4 Mature
   YBR241C_M8_GNG_G4 -> YBR241C_M8_GNG_G4_mature  (Golgi)

4911. YBR243C ERAD misfold sec Kar2p complex
   11 H2O + 11 ATP + YBR243C -> 11 H+ + 11 phosphate + 11 ADP + YBR243C_misf  (endoplasmic reticulum)

4912. YBR243C_ERAD2B
   YBR243C_misf -> YBR243C_misf_G1  (endoplasmic reticulum)

4913. YBR243C_ER no real function3
   YBR243C_misf_G1 -> YBR243C_misf_G2  (endoplasmic reticulum)

4914. YBR243C_ER no real function4
   YBR243C_misf_G2 -> YBR243C_misf_G3  (endoplasmic reticulum)

4915. YBR243C_GPImisfoldII
   YBR243C_misf_G3 -> YBR243C_misf_G4  (endoplasmic reticulum)

4916. YBR243C sec Cue1p Ubc6p Ubc7p Hrd1p Hrd3p Der1p complex
   YBR243C_misf_G4 -> YBR243C_misf_G5  (endoplasmic reticulum)

4917. YBR243C_ERADM2_sec_Cue1p_Ubc6p_Ubc7p_Doa10p_complex
   YBR243C_misf_G4 -> YBR243C_misf_G5  (endoplasmic reticulum)

4918. YBR243C_cycle_accumulation
   YBR243C_misf -> YBR243C_misf2  (endoplasmic reticulum)

4919. YBR243C cycle accumulation sec acc kar2p complex
   110 H2O + 110 ATP + YBR243C_misf2 -> 110 H+ + 110 phosphate + 110 ADP + YBR243C_misfolding_acc  (endoplasmic reticulum)

4920. YBR243C ERAD sec Dsk2p Rad23p Uba1p complex
   YBR243C_misf_G6 -> YBR243C_misfolding  (cytoplasm)

4921. YBR243C_degradation_misfolding_c
   YBR243C_misfolding -> YBR243C_subunit  (cytoplasm)

4922. r_YBR243C_subunit_degradation
   555 H2O + 555 ATP + YBR243C_subunit -> 555 H+ + 555 phosphate + 13 L-glutamate + 15 L-methionine + 28 L-alanine + 4 L-glutamine + 555 ADP + 18 L-aspartate + 31 L-glycine + 15 L-arginine + 17 L-asparagine + 22 L-serine + 9 L-cysteine + 10 L-histidine + 39 L-isoleucine + 25 L-proline + 16 L-threonine + 8 L-tryptophan + 17 L-tyrosine + 60 L-leucine + 20 L-lysine + 30 L-phenylalanine + 31 L-valine  (cytoplasm)

4923. YBR243C_COPII_TransM_ERGL1B_sec_Sec12p_Sar1p_Sec23p_Sec24p_Bet1p_Bos1p_complex Pre budding complex forming for soluble proteins
   H2O + GTP + YBR243C -> H+ + phosphate + GDP + YBR243C_COP_coated  (endoplasmic reticulum)

4924. YBR243C Mature
   YBR243C -> YBR243C_mature  (Golgi)

4925. YBR244W folding into n
   YBR244W_peptide -> YBR244W_folding  (nucleus)

4926. YBR244W Misfolding
   YBR244W_folding -> YBR244W_misfolding  (nucleus)

4927. YBR244W Misfolding
   YBR244W_misfolding -> YBR244W_subunit  (nucleus)

4928. YBR249C folding into n
   YBR249C_peptide -> YBR249C_folding  (nucleus)

4929. YBR249C Misfolding
   YBR249C_folding -> YBR249C_misfolding  (nucleus)

4930. YBR249C Misfolding
   YBR249C_misfolding -> YBR249C_subunit  (nucleus)

4931. YBR252W folding into n
   YBR252W_peptide -> YBR252W_folding  (nucleus)

4932. YBR252W Misfolding
   YBR252W_folding -> YBR252W_misfolding  (nucleus)

4933. YBR252W Misfolding
   YBR252W_misfolding -> YBR252W_subunit  (nucleus)

4934. YBR263W folding into m
   YBR263W_peptide -> YBR263W_folding  (mitochondrion)

4935. YBR263W Misfolding
   YBR263W_folding -> YBR263W_misfolding  (mitochondrion)

4936. YBR263W Misfolding
   YBR263W_misfolding -> YBR263W_subunit  (mitochondrion)

4937. YBR265W ERAD misfold sec Kar2p complex
   8 H2O + 8 ATP + YBR265W -> 8 H+ + 8 phosphate + 8 ADP + YBR265W_misf  (endoplasmic reticulum)

4938. YBR265W_ERAD2B
   YBR265W_misf -> YBR265W_misf_G1  (endoplasmic reticulum)

4939. YBR265W_ER no real function3
   YBR265W_misf_G1 -> YBR265W_misf_G2  (endoplasmic reticulum)

4940. YBR265W_ER no real function4
   YBR265W_misf_G2 -> YBR265W_misf_G3  (endoplasmic reticulum)

4941. YBR265W_GPImisfoldII
   YBR265W_misf_G3 -> YBR265W_misf_G4  (endoplasmic reticulum)

4942. YBR265W sec Cue1p Ubc6p Ubc7p Hrd1p Hrd3p Der1p complex
   YBR265W_misf_G4 -> YBR265W_misf_G5  (endoplasmic reticulum)

4943. YBR265W_ERADM2_sec_Cue1p_Ubc6p_Ubc7p_Doa10p_complex
   YBR265W_misf_G4 -> YBR265W_misf_G5  (endoplasmic reticulum)

4944. YBR265W_cycle_accumulation
   YBR265W_misf -> YBR265W_misf2  (endoplasmic reticulum)

4945. YBR265W cycle accumulation sec acc kar2p complex
   80 H2O + 80 ATP + YBR265W_misf2 -> 80 H+ + 80 phosphate + 80 ADP + YBR265W_misfolding_acc  (endoplasmic reticulum)

4946. YBR265W ERAD sec Dsk2p Rad23p Uba1p complex
   YBR265W_misf_G6 -> YBR265W_misfolding  (cytoplasm)

4947. YBR265W_degradation_misfolding_c
   YBR265W_misfolding -> YBR265W_subunit  (cytoplasm)

4948. r_YBR265W_subunit_degradation
   416 H2O + 416 ATP + YBR265W_subunit -> 416 H+ + 416 phosphate + 22 L-glutamate + 7 L-methionine + 25 L-alanine + 13 L-glutamine + 416 ADP + 16 L-aspartate + 21 L-glycine + 14 L-arginine + 12 L-asparagine + 17 L-serine + 10 L-cysteine + 6 L-histidine + 22 L-isoleucine + 12 L-proline + 18 L-threonine + 4 L-tryptophan + 12 L-tyrosine + 36 L-leucine + 20 L-lysine + 16 L-phenylalanine + 18 L-valine  (cytoplasm)

4949. YBR265W_COPII_TransM_ERGL1B_sec_Sec12p_Sar1p_Sec23p_Sec24p_Bet1p_Bos1p_complex Pre budding complex forming for soluble proteins
   H2O + GTP + YBR265W -> H+ + phosphate + GDP + YBR265W_COP_coated  (endoplasmic reticulum)

4950. YBR265W Mature
   YBR265W -> YBR265W_mature  (Golgi)

4951. YBR291C folding into m
   YBR291C_peptide -> YBR291C_folding  (mitochondrion)

4952. YBR291C Misfolding
   YBR291C_folding -> YBR291C_misfolding  (mitochondrion)

4953. YBR291C Misfolding
   YBR291C_misfolding -> YBR291C_subunit  (mitochondrion)

4954. YBR293W_degradation_misfolding_c
   YBR293W_misfolding -> YBR293W_subunit  (cytoplasm)

4955. r_YBR293W_subunit_degradation
   588 H2O + 588 ATP + YBR293W_subunit -> 588 H+ + 588 phosphate + 7 L-glutamate + 10 L-methionine + 26 L-alanine + 12 L-glutamine + 588 ADP + 9 L-aspartate + 39 L-glycine + 16 L-arginine + 20 L-asparagine + 54 L-serine + 8 L-cysteine + 3 L-histidine + 46 L-isoleucine + 13 L-proline + 27 L-threonine + 5 L-tryptophan + 13 L-tyrosine + 72 L-leucine + 20 L-lysine + 32 L-phenylalanine + 22 L-valine  (cytoplasm)

4956. YBR293W M8 GLNG Golgi N linked glycosylation I sec Och1p complex
   GDP-alpha-D-mannose + YBR293W_M8 -> GDP + YBR293W_M8_GNG_G1  (Golgi)

4957. YBR293W M8 GLNG Golgi N linked glycosylation II sec MPOLI complex
   9 GDP-alpha-D-mannose + YBR293W_M8_GNG_G1 -> 9 GDP + YBR293W_M8_GNG_G2  (Golgi)

4958. YBR293W M8 GLNG Golgi N linked glycosylation III sec MPoLII complex
   30 GDP-alpha-D-mannose + YBR293W_M8_GNG_G2 -> 30 GDP + YBR293W_M8_GNG_G3  (Golgi)

4959. YBR293W M8 GLNG Golgi N linked glycosylation II sec Mnn1p Mnn2p Mnn5p complex
   GDP-alpha-D-mannose + YBR293W_M8_GNG_G3 -> GDP + YBR293W_M8_GNG_G4  (Golgi)

4960. YBR293W_M8_GNG_G4 Mature
   YBR293W_M8_GNG_G4 -> YBR293W_M8_GNG_G4_mature  (Golgi)

4961. YBR294W_degradation_misfolding_c
   YBR294W_misfolding -> YBR294W_subunit  (cytoplasm)

4962. r_YBR294W_subunit_degradation
   1116 H2O + 1116 ATP + YBR294W_subunit -> 1116 H+ + 1116 phosphate + 43 L-glutamate + 12 L-methionine + 58 L-alanine + 18 L-glutamine + 1116 ADP + 43 L-aspartate + 46 L-glycine + 31 L-arginine + 41 L-asparagine + 81 L-serine + 14 L-cysteine + 15 L-histidine + 63 L-isoleucine + 39 L-proline + 57 L-threonine + 16 L-tryptophan + 38 L-tyrosine + 75 L-leucine + 50 L-lysine + 46 L-phenylalanine + 74 L-valine  (cytoplasm)

4963. YBR294W M8 GLNG Golgi N linked glycosylation I sec Och1p complex
   7 GDP-alpha-D-mannose + YBR294W_M8 -> 7 GDP + YBR294W_M8_GNG_G1  (Golgi)

4964. YBR294W M8 GLNG Golgi N linked glycosylation II sec MPOLI complex
   63 GDP-alpha-D-mannose + YBR294W_M8_GNG_G1 -> 63 GDP + YBR294W_M8_GNG_G2  (Golgi)

4965. YBR294W M8 GLNG Golgi N linked glycosylation III sec MPoLII complex
   210 GDP-alpha-D-mannose + YBR294W_M8_GNG_G2 -> 210 GDP + YBR294W_M8_GNG_G3  (Golgi)

4966. YBR294W M8 GLNG Golgi N linked glycosylation II sec Mnn1p Mnn2p Mnn5p complex
   7 GDP-alpha-D-mannose + YBR294W_M8_GNG_G3 -> 7 GDP + YBR294W_M8_GNG_G4  (Golgi)

4967. YBR294W_M8_GNG_G4 Mature
   YBR294W_M8_GNG_G4 -> YBR294W_M8_GNG_G4_mature  (Golgi)

4968. YBR295W ERAD misfold sec Kar2p complex
   30 H2O + 30 ATP + YBR295W -> 30 H+ + 30 phosphate + 30 ADP + YBR295W_misf  (endoplasmic reticulum)

4969. YBR295W_ERAD2B
   YBR295W_misf -> YBR295W_misf_G1  (endoplasmic reticulum)

4970. YBR295W_ER no real function3
   YBR295W_misf_G1 -> YBR295W_misf_G2  (endoplasmic reticulum)

4971. YBR295W_ER no real function4
   YBR295W_misf_G2 -> YBR295W_misf_G3  (endoplasmic reticulum)

4972. YBR295W_GPImisfoldII
   YBR295W_misf_G3 -> YBR295W_misf_G4  (endoplasmic reticulum)

4973. YBR295W_Survaliancecplx formation of misfoled protein_Yos9p_Hrd3p_Hrd1p_Usa1p_Der1p
   YBR295W_misf_G4 -> YBR295W_misf_G5  (endoplasmic reticulum)

4974. YBR295W_cycle_accumulation
   YBR295W_misf -> YBR295W_misf2  (endoplasmic reticulum)

4975. YBR295W cycle accumulation sec acc kar2p complex
   300 H2O + 300 ATP + YBR295W_misf2 -> 300 H+ + 300 phosphate + 300 ADP + YBR295W_misfolding_acc  (endoplasmic reticulum)

4976. YBR295W ERAD sec Dsk2p Rad23p Uba1p complex
   YBR295W_misf_G6 -> YBR295W_misfolding  (cytoplasm)

4977. YBR295W_degradation_misfolding_c
   YBR295W_misfolding -> YBR295W_subunit  (cytoplasm)

4978. r_YBR295W_subunit_degradation
   1580 H2O + 1580 ATP + YBR295W_subunit -> 1580 H+ + 1580 phosphate + 76 L-glutamate + 20 L-methionine + 75 L-alanine + 31 L-glutamine + 1580 ADP + 54 L-aspartate + 88 L-glycine + 55 L-arginine + 51 L-asparagine + 136 L-serine + 42 L-cysteine + 29 L-histidine + 95 L-isoleucine + 34 L-proline + 80 L-threonine + 6 L-tryptophan + 24 L-tyrosine + 96 L-leucine + 77 L-lysine + 39 L-phenylalanine + 109 L-valine  (cytoplasm)

4979. YBR295W_COPII_TransM_ERGL1B_sec_Sec12p_Sar1p_Sec23p_Sec24p_Bet1p_Bos1p_complex Pre budding complex forming for soluble proteins
   H2O + GTP + YBR295W -> H+ + phosphate + GDP + YBR295W_COP_coated  (endoplasmic reticulum)

4980. YBR295W Mature
   YBR295W -> YBR295W_mature  (Golgi)

4981. YBR296C ERAD misfold sec Kar2p complex
   14 H2O + 14 ATP + YBR296C -> 14 H+ + 14 phosphate + 14 ADP + YBR296C_misf  (endoplasmic reticulum)

4982. YBR296C_ERAD2B
   YBR296C_misf -> YBR296C_misf_G1  (endoplasmic reticulum)

4983. YBR296C_ER no real function3
   YBR296C_misf_G1 -> YBR296C_misf_G2  (endoplasmic reticulum)

4984. YBR296C_ER no real function4
   YBR296C_misf_G2 -> YBR296C_misf_G3  (endoplasmic reticulum)

4985. YBR296C_GPImisfoldII
   YBR296C_misf_G3 -> YBR296C_misf_G4  (endoplasmic reticulum)

4986. YBR296C_Survaliancecplx formation of misfoled protein_Yos9p_Hrd3p_Hrd1p_Usa1p_Der1p
   YBR296C_misf_G4 -> YBR296C_misf_G5  (endoplasmic reticulum)

4987. YBR296C_cycle_accumulation
   YBR296C_misf -> YBR296C_misf2  (endoplasmic reticulum)

4988. YBR296C cycle accumulation sec acc kar2p complex
   140 H2O + 140 ATP + YBR296C_misf2 -> 140 H+ + 140 phosphate + 140 ADP + YBR296C_misfolding_acc  (endoplasmic reticulum)

4989. YBR296C ERAD sec Dsk2p Rad23p Uba1p complex
   YBR296C_misf_G6 -> YBR296C_misfolding  (cytoplasm)

4990. YBR296C_degradation_misfolding_c
   YBR296C_misfolding -> YBR296C_subunit  (cytoplasm)

4991. r_YBR296C_subunit_degradation
   718 H2O + 718 ATP + YBR296C_subunit -> 718 H+ + 718 phosphate + 20 L-glutamate + 14 L-methionine + 50 L-alanine + 14 L-glutamine + 718 ADP + 22 L-aspartate + 46 L-glycine + 16 L-arginine + 26 L-asparagine + 48 L-serine + 5 L-cysteine + 6 L-histidine + 51 L-isoleucine + 18 L-proline + 38 L-threonine + 18 L-tryptophan + 18 L-tyrosine + 50 L-leucine + 24 L-lysine + 23 L-phenylalanine + 47 L-valine  (cytoplasm)

4992. YBR296C_COPII_TransM_ERGL1B_sec_Sec12p_Sar1p_Sec23p_Sec24p_Bet1p_Bos1p_complex Pre budding complex forming for soluble proteins
   H2O + GTP + YBR296C -> H+ + phosphate + GDP + YBR296C_COP_coated  (endoplasmic reticulum)

4993. YBR296C Mature
   YBR296C -> YBR296C_mature  (Golgi)

4994. YBR298C ERAD misfold sec Kar2p complex
   15 H2O + 15 ATP + YBR298C -> 15 H+ + 15 phosphate + 15 ADP + YBR298C_misf  (endoplasmic reticulum)

4995. YBR298C_ERAD2B
   YBR298C_misf -> YBR298C_misf_G1  (endoplasmic reticulum)

4996. YBR298C_ER no real function3
   YBR298C_misf_G1 -> YBR298C_misf_G2  (endoplasmic reticulum)

4997. YBR298C_ER no real function4
   YBR298C_misf_G2 -> YBR298C_misf_G3  (endoplasmic reticulum)

4998. YBR298C_GPImisfoldII
   YBR298C_misf_G3 -> YBR298C_misf_G4  (endoplasmic reticulum)

4999. YBR298C_Survaliancecplx formation of misfoled protein_Yos9p_Hrd3p_Hrd1p_Usa1p_Der1p
   YBR298C_misf_G4 -> YBR298C_misf_G5  (endoplasmic reticulum)

5000. YBR298C_cycle_accumulation
   YBR298C_misf -> YBR298C_misf2  (endoplasmic reticulum)

5001. YBR298C cycle accumulation sec acc kar2p complex
   150 H2O + 150 ATP + YBR298C_misf2 -> 150 H+ + 150 phosphate + 150 ADP + YBR298C_misfolding_acc  (endoplasmic reticulum)

5002. YBR298C ERAD sec Dsk2p Rad23p Uba1p complex
   YBR298C_misf_G6 -> YBR298C_misfolding  (cytoplasm)

5003. YBR298C_degradation_misfolding_c
   YBR298C_misfolding -> YBR298C_subunit  (cytoplasm)

5004. r_YBR298C_subunit_degradation
   798 H2O + 798 ATP + YBR298C_subunit -> 798 H+ + 798 phosphate + 36 L-glutamate + 19 L-methionine + 56 L-alanine + 18 L-glutamine + 798 ADP + 26 L-aspartate + 49 L-glycine + 21 L-arginine + 25 L-asparagine + 44 L-serine + 18 L-cysteine + 3 L-histidine + 40 L-isoleucine + 21 L-proline + 32 L-threonine + 16 L-tryptophan + 26 L-tyrosine + 62 L-leucine + 36 L-lysine + 34 L-phenylalanine + 33 L-valine  (cytoplasm)

5005. YBR298C_COPII_TransM_ERGL1B_sec_Sec12p_Sar1p_Sec23p_Sec24p_Bet1p_Bos1p_complex Pre budding complex forming for soluble proteins
   H2O + GTP + YBR298C -> H+ + phosphate + GDP + YBR298C_COP_coated  (endoplasmic reticulum)

5006. YBR298C Mature
   YBR298C -> YBR298C_mature  (Golgi)

5007. YBR299W ERAD misfold sec Kar2p complex
   15 H2O + 15 ATP + YBR299W -> 15 H+ + 15 phosphate + 15 ADP + YBR299W_misf  (endoplasmic reticulum)

5008. YBR299W_ERAD2B
   YBR299W_misf -> YBR299W_misf_G1  (endoplasmic reticulum)

5009. YBR299W_ER no real function3
   YBR299W_misf_G1 -> YBR299W_misf_G2  (endoplasmic reticulum)

5010. YBR299W_ER no real function4
   YBR299W_misf_G2 -> YBR299W_misf_G3  (endoplasmic reticulum)

5011. YBR299W_GPImisfoldII
   YBR299W_misf_G3 -> YBR299W_misf_G4  (endoplasmic reticulum)

5012. YBR299W_Survaliancecplx formation of misfoled protein_Yos9p_Hrd3p_Hrd1p_Usa1p_Der1p
   YBR299W_misf_G4 -> YBR299W_misf_G5  (endoplasmic reticulum)

5013. YBR299W_cycle_accumulation
   YBR299W_misf -> YBR299W_misf2  (endoplasmic reticulum)

5014. YBR299W cycle accumulation sec acc kar2p complex
   150 H2O + 150 ATP + YBR299W_misf2 -> 150 H+ + 150 phosphate + 150 ADP + YBR299W_misfolding_acc  (endoplasmic reticulum)

5015. YBR299W ERAD sec Dsk2p Rad23p Uba1p complex
   YBR299W_misf_G6 -> YBR299W_misfolding  (cytoplasm)

5016. YBR299W_degradation_misfolding_c
   YBR299W_misfolding -> YBR299W_subunit  (cytoplasm)

5017. r_YBR299W_subunit_degradation
   759 H2O + 759 ATP + YBR299W_subunit -> 759 H+ + 759 phosphate + 43 L-glutamate + 9 L-methionine + 25 L-alanine + 17 L-glutamine + 759 ADP + 45 L-aspartate + 37 L-glycine + 26 L-arginine + 29 L-asparagine + 44 L-serine + 5 L-cysteine + 14 L-histidine + 35 L-isoleucine + 28 L-proline + 33 L-threonine + 20 L-tryptophan + 26 L-tyrosine + 38 L-leucine + 46 L-lysine + 42 L-phenylalanine + 23 L-valine  (cytoplasm)

5018. YBR299W_s_COPII_normal_ERGL1A_sec_Sec12p_Sar1p_Sec23p_Sec24p_Erv29p_Bet1p_Bos1p_complex Pre budding complex forming for soluble proteins
   H2O + GTP + YBR299W -> H+ + phosphate + GDP + YBR299W_COP_coated  (endoplasmic reticulum)

5019. YBR299W Mature
   YBR299W -> YBR299W_mature  (Golgi)

5020. YCL004W folding into m
   YCL004W_peptide -> YCL004W_folding  (mitochondrion)

5021. YCL004W Misfolding
   YCL004W_folding -> YCL004W_misfolding  (mitochondrion)

5022. YCL004W Misfolding
   YCL004W_misfolding -> YCL004W_subunit  (mitochondrion)

5023. YCL005W A ERAD misfold sec Kar2p complex
   2 H2O + 2 ATP + YCL005W_A -> 2 H+ + 2 phosphate + 2 ADP + YCL005W_A_misf  (endoplasmic reticulum)

5024. YCL005W_A_ERAD2B
   YCL005W_A_misf -> YCL005W_A_misf_G1  (endoplasmic reticulum)

5025. YCL005W_A_ER no real function3
   YCL005W_A_misf_G1 -> YCL005W_A_misf_G2  (endoplasmic reticulum)

5026. YCL005W_A_ER no real function4
   YCL005W_A_misf_G2 -> YCL005W_A_misf_G3  (endoplasmic reticulum)

5027. YCL005W A GPImisfoldII
   YCL005W_A_misf_G3 -> YCL005W_A_misf_G4  (endoplasmic reticulum)

5028. YCL005W_A_Survaliancecplx formation of misfoled protein_Yos9p_Hrd3p_Hrd1p_Usa1p_Der1p
   YCL005W_A_misf_G4 -> YCL005W_A_misf_G5  (endoplasmic reticulum)

5029. YCL005W_A_cycle_accumulation
   YCL005W_A_misf -> YCL005W_A_misf2  (endoplasmic reticulum)

5030. YCL005W A cycle accumulation sec acc kar2p complex
   20 H2O + 20 ATP + YCL005W_A_misf2 -> 20 H+ + 20 phosphate + 20 ADP + YCL005W_A_misfolding_acc  (endoplasmic reticulum)

5031. YCL005W A ERAD sec Dsk2p Rad23p Uba1p complex
   YCL005W_A_misf_G6 -> YCL005W_A_misfolding  (cytoplasm)

5032. YCL005W_A_degradation_misfolding_c
   YCL005W_A_misfolding -> YCL005W_A_subunit  (cytoplasm)

5033. r_YCL005W_A_subunit_degradation
   67 H2O + 67 ATP + YCL005W_A_subunit -> 67 H+ + 67 phosphate + 2 L-glutamate + 5 L-methionine + 6 L-alanine + 2 L-glutamine + 67 ADP + L-aspartate + 4 L-arginine + 2 L-asparagine + 2 L-serine + L-cysteine + L-histidine + 3 L-isoleucine + 4 L-proline + 3 L-threonine + 3 L-tryptophan + 7 L-leucine + L-lysine + 3 L-phenylalanine + 3 L-valine  (cytoplasm)

5034. YCL005W_A_COPII_TransM_ERGL1B_sec_Sec12p_Sar1p_Sec23p_Sec24p_Bet1p_Bos1p_complex Pre budding complex forming for soluble proteins
   H2O + GTP + YCL005W_A -> H+ + phosphate + GDP + YCL005W_A_COP_coated  (endoplasmic reticulum)

5035. YCL005W_A Mature
   YCL005W_A -> YCL005W_A_mature  (Golgi)

5036. YCL009C folding into m
   YCL009C_peptide -> YCL009C_folding  (mitochondrion)

5037. YCL009C Misfolding
   YCL009C_folding -> YCL009C_misfolding  (mitochondrion)

5038. YCL009C Misfolding
   YCL009C_misfolding -> YCL009C_subunit  (mitochondrion)

5039. YCL017C folding into m
   YCL017C_peptide -> YCL017C_folding  (mitochondrion)

5040. YCL017C Misfolding
   YCL017C_folding -> YCL017C_misfolding  (mitochondrion)

5041. YCL017C Misfolding
   YCL017C_misfolding -> YCL017C_subunit  (mitochondrion)

5042. YCL025C ERAD misfold sec Kar2p complex
   16 H2O + 16 ATP + YCL025C -> 16 H+ + 16 phosphate + 16 ADP + YCL025C_misf  (endoplasmic reticulum)

5043. YCL025C_ERAD2B
   YCL025C_misf -> YCL025C_misf_G1  (endoplasmic reticulum)

5044. YCL025C_ER no real function3
   YCL025C_misf_G1 -> YCL025C_misf_G2  (endoplasmic reticulum)

5045. YCL025C_ER no real function4
   YCL025C_misf_G2 -> YCL025C_misf_G3  (endoplasmic reticulum)

5046. YCL025C_GPImisfoldII
   YCL025C_misf_G3 -> YCL025C_misf_G4  (endoplasmic reticulum)

5047. YCL025C_Survaliancecplx formation of misfoled protein_Yos9p_Hrd3p_Hrd1p_Usa1p_Der1p
   YCL025C_misf_G4 -> YCL025C_misf_G5  (endoplasmic reticulum)

5048. YCL025C_cycle_accumulation
   YCL025C_misf -> YCL025C_misf2  (endoplasmic reticulum)

5049. YCL025C cycle accumulation sec acc kar2p complex
   160 H2O + 160 ATP + YCL025C_misf2 -> 160 H+ + 160 phosphate + 160 ADP + YCL025C_misfolding_acc  (endoplasmic reticulum)

5050. YCL025C ERAD sec Dsk2p Rad23p Uba1p complex
   YCL025C_misf_G6 -> YCL025C_misfolding  (cytoplasm)

5051. YCL025C_degradation_misfolding_c
   YCL025C_misfolding -> YCL025C_subunit  (cytoplasm)

5052. r_YCL025C_subunit_degradation
   822 H2O + 822 ATP + YCL025C_subunit -> 822 H+ + 822 phosphate + 29 L-glutamate + 16 L-methionine + 63 L-alanine + 23 L-glutamine + 822 ADP + 25 L-aspartate + 56 L-glycine + 24 L-arginine + 22 L-asparagine + 47 L-serine + 11 L-cysteine + 13 L-histidine + 52 L-isoleucine + 21 L-proline + 30 L-threonine + 12 L-tryptophan + 25 L-tyrosine + 60 L-leucine + 27 L-lysine + 40 L-phenylalanine + 38 L-valine  (cytoplasm)

5053. YCL025C_COPII_TransM_ERGL1B_sec_Sec12p_Sar1p_Sec23p_Sec24p_Bet1p_Bos1p_complex Pre budding complex forming for soluble proteins
   H2O + GTP + YCL025C -> H+ + phosphate + GDP + YCL025C_COP_coated  (endoplasmic reticulum)

5054. YCL025C Mature
   YCL025C -> YCL025C_mature  (Golgi)

5055. YCL035C_DSB_PDI_BIP_NEFS_complex Formation of folding complex with Kar2ATP and disulfide bond formation
   2.775 H2O + 2.775 ATP + YCL035C -> 2.775 H+ + 2.775 phosphate + 2.775 ADP + YCL035C_Kar2ATPcplx  (endoplasmic reticulum)

5056. YCL035C_DSB_PDI_II_PDI1_ERV2_Ero1p_complex Formation of folding complex with Kar2ATP and disulfide bond formation
   PDI-ox + YCL035C_Kar2ATPcplx -> PDI + YCL035C_DSB  (endoplasmic reticulum)

5057. YCL035C DSB ERAD misfold sec Kar2p complex
   3 H2O + 3 ATP + YCL035C_DSB -> 3 H+ + 3 phosphate + 3 ADP + YCL035C_DSB_misf  (endoplasmic reticulum)

5058. YCL035C DSB ERAD2A sec Pdi1p complex
   2 glutathione + YCL035C_DSB_misf -> 2 H+ + glutathione disulfide + YCL035C_DSB_misf_G1  (endoplasmic reticulum)

5059. YCL035C_DSB_ER no real function3
   YCL035C_DSB_misf_G1 -> YCL035C_DSB_misf_G2  (endoplasmic reticulum)

5060. YCL035C_DSB_ER no real function4
   YCL035C_DSB_misf_G2 -> YCL035C_DSB_misf_G3  (endoplasmic reticulum)

5061. YCL035C DSB GPImisfoldII
   YCL035C_DSB_misf_G3 -> YCL035C_DSB_misf_G4  (endoplasmic reticulum)

5062. YCL035C_DSB_Survaliancecplx formation of misfoled protein_Yos9p_Hrd3p_Hrd1p_Usa1p_Der1p
   YCL035C_DSB_misf_G4 -> YCL035C_DSB_misf_G5  (endoplasmic reticulum)

5063. YCL035C DSB cycle accumulation sec pdi1p ero1p complex
   10 oxygen + 20 glutathione + YCL035C_DSB_misf -> 10 glutathione disulfide + 10 hydrogen peroxide + YCL035C_DSB_misf2  (endoplasmic reticulum)

5064. YCL035C DSB cycle accumulation sec acc kar2p complex
   30 H2O + 30 ATP + YCL035C_DSB_misf2 -> 30 H+ + 30 phosphate + 30 ADP + YCL035C_DSB_misfolding_acc  (endoplasmic reticulum)

5065. YCL035C_DSB_s_COPII_normal_ERGL1A_sec_Sec12p_Sar1p_Sec23p_Sec24p_Erv29p_Bet1p_Bos1p_complex Pre budding complex forming for soluble proteins
   H2O + GTP + YCL035C_DSB -> H+ + phosphate + GDP + YCL035C_DSB_COP_coated  (endoplasmic reticulum)

5066. PDI reoxidation ERO1
   oxygen + PDI -> PDI-ox + hydrogen peroxide  (endoplasmic reticulum)
   Genes: PDI1 [YCL043C] and ERO1 [YML130C] and IRE1 [YHR079C]

5067. PDI reoxidation GSSG
   2 glutathione + PDI-ox -> glutathione disulfide + PDI  (endoplasmic reticulum)
   Genes: PDI1 [YCL043C]

5068. YCL043C_DSB_PDI_II_PDI1_ERV2_Ero1p_complex Formation of folding complex with Kar2ATP and disulfide bond formation
   2 PDI-ox + YCL043C_Kar2ATPcplx -> 2 PDI + YCL043C_DSB  (endoplasmic reticulum)

5069. YCR083W_DSB_PDI_II_PDI1_ERV2_Ero1p_complex Formation of folding complex with Kar2ATP and disulfide bond formation
   PDI-ox + YCR083W_Kar2ATPcplx -> PDI + YCR083W_DSB  (endoplasmic reticulum)

5070. YCR083W DSB ERAD misfold sec Kar2p complex
   3 H2O + 3 ATP + YCR083W_DSB -> 3 H+ + 3 phosphate + 3 ADP + YCR083W_DSB_misf  (endoplasmic reticulum)

5071. YCR083W DSB ERAD2A sec Pdi1p complex
   2 glutathione + YCR083W_DSB_misf -> 2 H+ + glutathione disulfide + YCR083W_DSB_misf_G1  (endoplasmic reticulum)

5072. YCR083W_DSB_ER no real function3
   YCR083W_DSB_misf_G1 -> YCR083W_DSB_misf_G2  (endoplasmic reticulum)

5073. YCR083W_DSB_ER no real function4
   YCR083W_DSB_misf_G2 -> YCR083W_DSB_misf_G3  (endoplasmic reticulum)

5074. YCR083W DSB GPImisfoldII
   YCR083W_DSB_misf_G3 -> YCR083W_DSB_misf_G4  (endoplasmic reticulum)

5075. YCR083W_DSB_Survaliancecplx formation of misfoled protein_Yos9p_Hrd3p_Hrd1p_Usa1p_Der1p
   YCR083W_DSB_misf_G4 -> YCR083W_DSB_misf_G5  (endoplasmic reticulum)

5076. YCR083W DSB cycle accumulation sec pdi1p ero1p complex
   10 oxygen + 20 glutathione + YCR083W_DSB_misf -> 10 glutathione disulfide + 10 hydrogen peroxide + YCR083W_DSB_misf2  (endoplasmic reticulum)

5077. YCR083W DSB cycle accumulation sec acc kar2p complex
   30 H2O + 30 ATP + YCR083W_DSB_misf2 -> 30 H+ + 30 phosphate + 30 ADP + YCR083W_DSB_misfolding_acc  (endoplasmic reticulum)

5078. YCR083W_DSB_s_COPII_normal_ERGL1A_sec_Sec12p_Sar1p_Sec23p_Sec24p_Erv29p_Bet1p_Bos1p_complex Pre budding complex forming for soluble proteins
   H2O + GTP + YCR083W_DSB -> H+ + phosphate + GDP + YCR083W_DSB_COP_coated  (endoplasmic reticulum)

5079. YDR044W_DSB_PDI_II_PDI1_ERV2_Ero1p_complex Formation of folding complex with Kar2ATP and disulfide bond formation
   PDI-ox + YDR044W_Kar2ATPcplx -> PDI + YDR044W_DSB  (endoplasmic reticulum)

5080. YDR044W DSB ERAD misfold sec Kar2p complex
   8 H2O + 8 ATP + YDR044W_DSB -> 8 H+ + 8 phosphate + 8 ADP + YDR044W_DSB_misf  (endoplasmic reticulum)

5081. YDR044W DSB ERAD2A sec Pdi1p complex
   2 glutathione + YDR044W_DSB_misf -> 2 H+ + glutathione disulfide + YDR044W_DSB_misf_G1  (endoplasmic reticulum)

5082. YDR044W_DSB_ER no real function3
   YDR044W_DSB_misf_G1 -> YDR044W_DSB_misf_G2  (endoplasmic reticulum)

5083. YDR044W_DSB_ER no real function4
   YDR044W_DSB_misf_G2 -> YDR044W_DSB_misf_G3  (endoplasmic reticulum)

5084. YDR044W DSB GPImisfoldII
   YDR044W_DSB_misf_G3 -> YDR044W_DSB_misf_G4  (endoplasmic reticulum)

5085. YDR044W_DSB_Survaliancecplx formation of misfoled protein_Yos9p_Hrd3p_Hrd1p_Usa1p_Der1p
   YDR044W_DSB_misf_G4 -> YDR044W_DSB_misf_G5  (endoplasmic reticulum)

5086. YDR044W DSB cycle accumulation sec pdi1p ero1p complex
   10 oxygen + 20 glutathione + YDR044W_DSB_misf -> 10 glutathione disulfide + 10 hydrogen peroxide + YDR044W_DSB_misf2  (endoplasmic reticulum)

5087. YDR044W DSB cycle accumulation sec acc kar2p complex
   80 H2O + 80 ATP + YDR044W_DSB_misf2 -> 80 H+ + 80 phosphate + 80 ADP + YDR044W_DSB_misfolding_acc  (endoplasmic reticulum)

5088. YDR044W_DSB_s_COPII_normal_ERGL1A_sec_Sec12p_Sar1p_Sec23p_Sec24p_Erv29p_Bet1p_Bos1p_complex Pre budding complex forming for soluble proteins
   H2O + GTP + YDR044W_DSB -> H+ + phosphate + GDP + YDR044W_DSB_COP_coated  (endoplasmic reticulum)

5089. YDR353W_DSB_PDI_II_PDI1_ERV2_Ero1p_complex Formation of folding complex with Kar2ATP and disulfide bond formation
   PDI-ox + YDR353W_Kar2ATPcplx -> PDI + YDR353W_DSB  (endoplasmic reticulum)

5090. YDR353W DSB ERAD misfold sec Kar2p complex
   8 H2O + 8 ATP + YDR353W_DSB -> 8 H+ + 8 phosphate + 8 ADP + YDR353W_DSB_misf  (endoplasmic reticulum)

5091. YDR353W DSB ERAD2A sec Pdi1p complex
   2 glutathione + YDR353W_DSB_misf -> 2 H+ + glutathione disulfide + YDR353W_DSB_misf_G1  (endoplasmic reticulum)

5092. YDR353W_DSB_ER no real function3
   YDR353W_DSB_misf_G1 -> YDR353W_DSB_misf_G2  (endoplasmic reticulum)

5093. YDR353W_DSB_ER no real function4
   YDR353W_DSB_misf_G2 -> YDR353W_DSB_misf_G3  (endoplasmic reticulum)

5094. YDR353W DSB GPImisfoldII
   YDR353W_DSB_misf_G3 -> YDR353W_DSB_misf_G4  (endoplasmic reticulum)

5095. YDR353W_DSB_Survaliancecplx formation of misfoled protein_Yos9p_Hrd3p_Hrd1p_Usa1p_Der1p
   YDR353W_DSB_misf_G4 -> YDR353W_DSB_misf_G5  (endoplasmic reticulum)

5096. YDR353W DSB cycle accumulation sec pdi1p ero1p complex
   10 oxygen + 20 glutathione + YDR353W_DSB_misf -> 10 glutathione disulfide + 10 hydrogen peroxide + YDR353W_DSB_misf2  (endoplasmic reticulum)

5097. YDR353W DSB cycle accumulation sec acc kar2p complex
   80 H2O + 80 ATP + YDR353W_DSB_misf2 -> 80 H+ + 80 phosphate + 80 ADP + YDR353W_DSB_misfolding_acc  (endoplasmic reticulum)

5098. YDR353W_DSB_s_COPII_normal_ERGL1A_sec_Sec12p_Sar1p_Sec23p_Sec24p_Erv29p_Bet1p_Bos1p_complex Pre budding complex forming for soluble proteins
   H2O + GTP + YDR353W_DSB -> H+ + phosphate + GDP + YDR353W_DSB_COP_coated  (endoplasmic reticulum)

5099. YDR453C_DSB_PDI_II_PDI1_ERV2_Ero1p_complex Formation of folding complex with Kar2ATP and disulfide bond formation
   2 PDI-ox + YDR453C_Kar2ATPcplx -> 2 PDI + YDR453C_DSB  (endoplasmic reticulum)

5100. YDR453C DSB ERAD misfold sec Kar2p complex
   5 H2O + 5 ATP + YDR453C_DSB -> 5 H+ + 5 phosphate + 5 ADP + YDR453C_DSB_misf  (endoplasmic reticulum)

5101. YDR453C DSB ERAD2A sec Pdi1p complex
   4 glutathione + YDR453C_DSB_misf -> 4 H+ + 2 glutathione disulfide + YDR453C_DSB_misf_G1  (endoplasmic reticulum)

5102. YDR453C_DSB_ER no real function3
   YDR453C_DSB_misf_G1 -> YDR453C_DSB_misf_G2  (endoplasmic reticulum)

5103. YDR453C_DSB_ER no real function4
   YDR453C_DSB_misf_G2 -> YDR453C_DSB_misf_G3  (endoplasmic reticulum)

5104. YDR453C DSB GPImisfoldII
   YDR453C_DSB_misf_G3 -> YDR453C_DSB_misf_G4  (endoplasmic reticulum)

5105. YDR453C_DSB_Survaliancecplx formation of misfoled protein_Yos9p_Hrd3p_Hrd1p_Usa1p_Der1p
   YDR453C_DSB_misf_G4 -> YDR453C_DSB_misf_G5  (endoplasmic reticulum)

5106. YDR453C DSB cycle accumulation sec pdi1p ero1p complex
   20 oxygen + 40 glutathione + YDR453C_DSB_misf -> 20 glutathione disulfide + 20 hydrogen peroxide + YDR453C_DSB_misf2  (endoplasmic reticulum)

5107. YDR453C DSB cycle accumulation sec acc kar2p complex
   50 H2O + 50 ATP + YDR453C_DSB_misf2 -> 50 H+ + 50 phosphate + 50 ADP + YDR453C_DSB_misfolding_acc  (endoplasmic reticulum)

5108. YDR453C_DSB_s_COPII_normal_ERGL1A_sec_Sec12p_Sar1p_Sec23p_Sec24p_Erv29p_Bet1p_Bos1p_complex Pre budding complex forming for soluble proteins
   H2O + GTP + YDR453C_DSB -> H+ + phosphate + GDP + YDR453C_DSB_COP_coated  (endoplasmic reticulum)

5109. YDR513W_DSB_PDI_II_PDI1_ERV2_Ero1p_complex Formation of folding complex with Kar2ATP and disulfide bond formation
   PDI-ox + YDR513W_Kar2ATPcplx -> PDI + YDR513W_DSB  (endoplasmic reticulum)

5110. YDR513W DSB ERAD misfold sec Kar2p complex
   4 H2O + 4 ATP + YDR513W_DSB -> 4 H+ + 4 phosphate + 4 ADP + YDR513W_DSB_misf  (endoplasmic reticulum)

5111. YDR513W DSB ERAD2A sec Pdi1p complex
   2 glutathione + YDR513W_DSB_misf -> 2 H+ + glutathione disulfide + YDR513W_DSB_misf_G1  (endoplasmic reticulum)

5112. YDR513W_DSB_ER no real function3
   YDR513W_DSB_misf_G1 -> YDR513W_DSB_misf_G2  (endoplasmic reticulum)

5113. YDR513W_DSB_ER no real function4
   YDR513W_DSB_misf_G2 -> YDR513W_DSB_misf_G3  (endoplasmic reticulum)

5114. YDR513W DSB GPImisfoldII
   YDR513W_DSB_misf_G3 -> YDR513W_DSB_misf_G4  (endoplasmic reticulum)

5115. YDR513W_DSB_Survaliancecplx formation of misfoled protein_Yos9p_Hrd3p_Hrd1p_Usa1p_Der1p
   YDR513W_DSB_misf_G4 -> YDR513W_DSB_misf_G5  (endoplasmic reticulum)

5116. YDR513W DSB cycle accumulation sec pdi1p ero1p complex
   10 oxygen + 20 glutathione + YDR513W_DSB_misf -> 10 glutathione disulfide + 10 hydrogen peroxide + YDR513W_DSB_misf2  (endoplasmic reticulum)

5117. YDR513W DSB cycle accumulation sec acc kar2p complex
   40 H2O + 40 ATP + YDR513W_DSB_misf2 -> 40 H+ + 40 phosphate + 40 ADP + YDR513W_DSB_misfolding_acc  (endoplasmic reticulum)

5118. YDR513W_DSB_s_COPII_normal_ERGL1A_sec_Sec12p_Sar1p_Sec23p_Sec24p_Erv29p_Bet1p_Bos1p_complex Pre budding complex forming for soluble proteins
   H2O + GTP + YDR513W_DSB -> H+ + phosphate + GDP + YDR513W_DSB_COP_coated  (endoplasmic reticulum)

5119. YEL024W_DSB_PDI_II_PDI1_ERV2_Ero1p_complex Formation of folding complex with Kar2ATP and disulfide bond formation
   PDI-ox + YEL024W_Kar2ATPcplx -> PDI + YEL024W_DSB  (endoplasmic reticulum)

5120. YEL024W DSB ERAD misfold sec Kar2p complex
   5 H2O + 5 ATP + YEL024W_DSB -> 5 H+ + 5 phosphate + 5 ADP + YEL024W_DSB_misf  (endoplasmic reticulum)

5121. YEL024W DSB ERAD2A sec Pdi1p complex
   2 glutathione + YEL024W_DSB_misf -> 2 H+ + glutathione disulfide + YEL024W_DSB_misf_G1  (endoplasmic reticulum)

5122. YEL024W_DSB_ER no real function3
   YEL024W_DSB_misf_G1 -> YEL024W_DSB_misf_G2  (endoplasmic reticulum)

5123. YEL024W_DSB_ER no real function4
   YEL024W_DSB_misf_G2 -> YEL024W_DSB_misf_G3  (endoplasmic reticulum)

5124. YEL024W DSB GPImisfoldII
   YEL024W_DSB_misf_G3 -> YEL024W_DSB_misf_G4  (endoplasmic reticulum)

5125. YEL024W_DSB_Survaliancecplx formation of misfoled protein_Yos9p_Hrd3p_Hrd1p_Usa1p_Der1p
   YEL024W_DSB_misf_G4 -> YEL024W_DSB_misf_G5  (endoplasmic reticulum)

5126. YEL024W DSB cycle accumulation sec pdi1p ero1p complex
   10 oxygen + 20 glutathione + YEL024W_DSB_misf -> 10 glutathione disulfide + 10 hydrogen peroxide + YEL024W_DSB_misf2  (endoplasmic reticulum)

5127. YEL024W DSB cycle accumulation sec acc kar2p complex
   50 H2O + 50 ATP + YEL024W_DSB_misf2 -> 50 H+ + 50 phosphate + 50 ADP + YEL024W_DSB_misfolding_acc  (endoplasmic reticulum)

5128. YEL024W_DSB_s_COPII_normal_ERGL1A_sec_Sec12p_Sar1p_Sec23p_Sec24p_Erv29p_Bet1p_Bos1p_complex Pre budding complex forming for soluble proteins
   H2O + GTP + YEL024W_DSB -> H+ + phosphate + GDP + YEL024W_DSB_COP_coated  (endoplasmic reticulum)

5129. YER070W_DSB_PDI_II_PDI1_ERV2_Ero1p_complex Formation of folding complex with Kar2ATP and disulfide bond formation
   PDI-ox + YER070W_Kar2ATPcplx -> PDI + YER070W_DSB  (endoplasmic reticulum)

5130. YER070W DSB ERAD misfold sec Kar2p complex
   22 H2O + 22 ATP + YER070W_DSB -> 22 H+ + 22 phosphate + 22 ADP + YER070W_DSB_misf  (endoplasmic reticulum)

5131. YER070W DSB ERAD2A sec Pdi1p complex
   2 glutathione + YER070W_DSB_misf -> 2 H+ + glutathione disulfide + YER070W_DSB_misf_G1  (endoplasmic reticulum)

5132. YER070W_DSB_ER no real function3
   YER070W_DSB_misf_G1 -> YER070W_DSB_misf_G2  (endoplasmic reticulum)

5133. YER070W_DSB_ER no real function4
   YER070W_DSB_misf_G2 -> YER070W_DSB_misf_G3  (endoplasmic reticulum)

5134. YER070W DSB GPImisfoldII
   YER070W_DSB_misf_G3 -> YER070W_DSB_misf_G4  (endoplasmic reticulum)

5135. YER070W_DSB_Survaliancecplx formation of misfoled protein_Yos9p_Hrd3p_Hrd1p_Usa1p_Der1p
   YER070W_DSB_misf_G4 -> YER070W_DSB_misf_G5  (endoplasmic reticulum)

5136. YER070W DSB cycle accumulation sec pdi1p ero1p complex
   10 oxygen + 20 glutathione + YER070W_DSB_misf -> 10 glutathione disulfide + 10 hydrogen peroxide + YER070W_DSB_misf2  (endoplasmic reticulum)

5137. YER070W DSB cycle accumulation sec acc kar2p complex
   220 H2O + 220 ATP + YER070W_DSB_misf2 -> 220 H+ + 220 phosphate + 220 ADP + YER070W_DSB_misfolding_acc  (endoplasmic reticulum)

5138. YER070W_DSB_s_COPII_normal_ERGL1A_sec_Sec12p_Sar1p_Sec23p_Sec24p_Erv29p_Bet1p_Bos1p_complex Pre budding complex forming for soluble proteins
   H2O + GTP + YER070W_DSB -> H+ + phosphate + GDP + YER070W_DSB_COP_coated  (endoplasmic reticulum)

5139. YFL018C_DSB_PDI_II_PDI1_ERV2_Ero1p_complex Formation of folding complex with Kar2ATP and disulfide bond formation
   PDI-ox + YFL018C_Kar2ATPcplx -> PDI + YFL018C_DSB  (endoplasmic reticulum)

5140. YFL018C DSB ERAD misfold sec Kar2p complex
   13 H2O + 13 ATP + YFL018C_DSB -> 13 H+ + 13 phosphate + 13 ADP + YFL018C_DSB_misf  (endoplasmic reticulum)

5141. YFL018C DSB ERAD2A sec Pdi1p complex
   2 glutathione + YFL018C_DSB_misf -> 2 H+ + glutathione disulfide + YFL018C_DSB_misf_G1  (endoplasmic reticulum)

5142. YFL018C_DSB_ER no real function3
   YFL018C_DSB_misf_G1 -> YFL018C_DSB_misf_G2  (endoplasmic reticulum)

5143. YFL018C_DSB_ER no real function4
   YFL018C_DSB_misf_G2 -> YFL018C_DSB_misf_G3  (endoplasmic reticulum)

5144. YFL018C DSB GPImisfoldII
   YFL018C_DSB_misf_G3 -> YFL018C_DSB_misf_G4  (endoplasmic reticulum)

5145. YFL018C_DSB_Survaliancecplx formation of misfoled protein_Yos9p_Hrd3p_Hrd1p_Usa1p_Der1p
   YFL018C_DSB_misf_G4 -> YFL018C_DSB_misf_G5  (endoplasmic reticulum)

5146. YFL018C DSB cycle accumulation sec pdi1p ero1p complex
   10 oxygen + 20 glutathione + YFL018C_DSB_misf -> 10 glutathione disulfide + 10 hydrogen peroxide + YFL018C_DSB_misf2  (endoplasmic reticulum)

5147. YFL018C DSB cycle accumulation sec acc kar2p complex
   130 H2O + 130 ATP + YFL018C_DSB_misf2 -> 130 H+ + 130 phosphate + 130 ADP + YFL018C_DSB_misfolding_acc  (endoplasmic reticulum)

5148. YFL018C_DSB_s_COPII_normal_ERGL1A_sec_Sec12p_Sar1p_Sec23p_Sec24p_Erv29p_Bet1p_Bos1p_complex Pre budding complex forming for soluble proteins
   H2O + GTP + YFL018C_DSB -> H+ + phosphate + GDP + YFL018C_DSB_COP_coated  (endoplasmic reticulum)

5149. YGR209C_DSB_PDI_II_PDI1_ERV2_Ero1p_complex Formation of folding complex with Kar2ATP and disulfide bond formation
   PDI-ox + YGR209C_Kar2ATPcplx -> PDI + YGR209C_DSB  (endoplasmic reticulum)

5150. YGR209C DSB ERAD misfold sec Kar2p complex
   3 H2O + 3 ATP + YGR209C_DSB -> 3 H+ + 3 phosphate + 3 ADP + YGR209C_DSB_misf  (endoplasmic reticulum)

5151. YGR209C DSB ERAD2A sec Pdi1p complex
   2 glutathione + YGR209C_DSB_misf -> 2 H+ + glutathione disulfide + YGR209C_DSB_misf_G1  (endoplasmic reticulum)

5152. YGR209C_DSB_ER no real function3
   YGR209C_DSB_misf_G1 -> YGR209C_DSB_misf_G2  (endoplasmic reticulum)

5153. YGR209C_DSB_ER no real function4
   YGR209C_DSB_misf_G2 -> YGR209C_DSB_misf_G3  (endoplasmic reticulum)

5154. YGR209C DSB GPImisfoldII
   YGR209C_DSB_misf_G3 -> YGR209C_DSB_misf_G4  (endoplasmic reticulum)

5155. YGR209C_DSB_Survaliancecplx formation of misfoled protein_Yos9p_Hrd3p_Hrd1p_Usa1p_Der1p
   YGR209C_DSB_misf_G4 -> YGR209C_DSB_misf_G5  (endoplasmic reticulum)

5156. YGR209C DSB cycle accumulation sec pdi1p ero1p complex
   10 oxygen + 20 glutathione + YGR209C_DSB_misf -> 10 glutathione disulfide + 10 hydrogen peroxide + YGR209C_DSB_misf2  (endoplasmic reticulum)

5157. YGR209C DSB cycle accumulation sec acc kar2p complex
   30 H2O + 30 ATP + YGR209C_DSB_misf2 -> 30 H+ + 30 phosphate + 30 ADP + YGR209C_DSB_misfolding_acc  (endoplasmic reticulum)

5158. YGR209C_DSB_s_COPII_normal_ERGL1A_sec_Sec12p_Sar1p_Sec23p_Sec24p_Erv29p_Bet1p_Bos1p_complex Pre budding complex forming for soluble proteins
   H2O + GTP + YGR209C_DSB -> H+ + phosphate + GDP + YGR209C_DSB_COP_coated  (endoplasmic reticulum)

5159. YHR106W_DSB_PDI_II_PDI1_ERV2_Ero1p_complex Formation of folding complex with Kar2ATP and disulfide bond formation
   PDI-ox + YHR106W_Kar2ATPcplx -> PDI + YHR106W_DSB  (endoplasmic reticulum)

5160. YHR106W DSB ERAD misfold sec Kar2p complex
   9 H2O + 9 ATP + YHR106W_DSB -> 9 H+ + 9 phosphate + 9 ADP + YHR106W_DSB_misf  (endoplasmic reticulum)

5161. YHR106W DSB ERAD2A sec Pdi1p complex
   2 glutathione + YHR106W_DSB_misf -> 2 H+ + glutathione disulfide + YHR106W_DSB_misf_G1  (endoplasmic reticulum)

5162. YHR106W_DSB_ER no real function3
   YHR106W_DSB_misf_G1 -> YHR106W_DSB_misf_G2  (endoplasmic reticulum)

5163. YHR106W_DSB_ER no real function4
   YHR106W_DSB_misf_G2 -> YHR106W_DSB_misf_G3  (endoplasmic reticulum)

5164. YHR106W DSB GPImisfoldII
   YHR106W_DSB_misf_G3 -> YHR106W_DSB_misf_G4  (endoplasmic reticulum)

5165. YHR106W_DSB_Survaliancecplx formation of misfoled protein_Yos9p_Hrd3p_Hrd1p_Usa1p_Der1p
   YHR106W_DSB_misf_G4 -> YHR106W_DSB_misf_G5  (endoplasmic reticulum)